purine nucleobases degradation I (anaerobic) in Pseudomonas mandelii
Subsystem of Pseudomonas_mandelii (AuReMe/HoloInteract), a genome-scale metabolic model of Pseudomonas mandelii. It holds 5 reactions and 10 genes.

- ATP + acetate <=> ADP + acetyl phosphate in the cytosol. acetate/propionate family kinase, encoded by K3369_RS16300.
- H+ + H2O + guanine => ammonium + xanthine in the cytosol. guanine deaminase, encoded by K3369_RS21730.
- a 5,10-methenyltetrahydrofolate + H2O <=> an N10-formyltetrahydrofolate + H+ in the cytosol. bifunctional methylenetetrahydrofolate dehydrogenase/methenyltetrahydrofolate cyclohydrolase FolD, encoded by K3369_RS10925.
- an N10-formyltetrahydrofolate + H2O => a tetrahydrofolate + formate + H+ in the cytosol. formyltetrahydrofolate deformylase, encoded by (K3369_RS24665) or (K3369_RS28855).
- formate + NAD+ <=> CO2 + NADH in the cytosol. formate dehydrogenase complex, encoded by (K3369_RS25825) or (K3369_RS15625) or (K3369_RS02215) or (K3369_RS15620) or (K3369_RS15630).